One subsystem of SRR9205716.asm1 (Gibbons-Lab/2021_microbiome_course_data), a genome-scale metabolic model of an organism or community that the file does not name: 10 reactions and 7 genes.
The model file names no subsystems; reactions are grouped by the subsystem or pathway that their identifiers have in BiGG, VMH, KEGG or MetaCyc, so a group may be only a fragment of its pathway.

1. L-arginine transport via ABC system, EC 3.6.3.21
   L-Arginine [extracellular space] + ATP [cytosol] + H2O [cytosol] -> ADP [cytosol] + L-Arginine [cytosol] + H+ [cytosol] + Phosphate [cytosol]
   Genes: k141_126_22 or k141_13_431 or k141_94_79 or k141_99_162

2. L-asparagine transport via ABC system
   L-Asparagine [extracellular space] + ATP [cytosol] + H2O [cytosol] -> ADP [cytosol] + L-Asparagine [cytosol] + H+ [cytosol] + Phosphate [cytosol]
   Genes: k141_126_22 or k141_13_431 or k141_99_162

3. Glycine transport via ABC system
   ATP [cytosol] + Glycine [extracellular space] + H2O [cytosol] -> ADP [cytosol] + Glycine [cytosol] + H+ [cytosol] + Phosphate [cytosol]
   Genes: k141_126_22 or k141_13_431 or k141_99_162

4. L-lysine transport via ABC system, EC 3.6.3.21
   ATP [cytosol] + H2O [cytosol] + L-Lysine [extracellular space] -> ADP [cytosol] + H+ [cytosol] + L-Lysine [cytosol] + Phosphate [cytosol]
   Genes: k141_126_22 or k141_13_431 or k141_99_162

5. NAabc
   ATP [cytosol] + H2O [cytosol] + Sodium [extracellular space] -> ADP [cytosol] + H+ [cytosol] + Sodium [cytosol] + Phosphate [cytosol]
   Genes: k141_13_397 or k141_92_30

6. PHEabc
   ATP [cytosol] + H2O [cytosol] + L-Phenylalanine [extracellular space] -> ADP [cytosol] + H+ [cytosol] + L-Phenylalanine [cytosol] + Phosphate [cytosol]
   Genes: k141_126_22 or k141_13_431 or k141_99_162

7. L-serine transport via ABC system
   ATP [cytosol] + H2O [cytosol] + L-Serine [extracellular space] -> ADP [cytosol] + H+ [cytosol] + Phosphate [cytosol] + L-Serine [cytosol]
   Genes: k141_126_22 or k141_13_431 or k141_99_162

8. L-threonine transport via ABC system
   ATP [cytosol] + H2O [cytosol] + L-Threonine [extracellular space] -> ADP [cytosol] + H+ [cytosol] + Phosphate [cytosol] + L-Threonine [cytosol]
   Genes: k141_126_22 or k141_13_431 or k141_74_6 or k141_99_162

9. TRPabc
   ATP [cytosol] + H2O [cytosol] + L-Tryptophan [extracellular space] -> ADP [cytosol] + H+ [cytosol] + Phosphate [cytosol] + L-Tryptophan [cytosol]
   Genes: k141_126_22 or k141_13_431 or k141_99_162

10. TYRabc
   ATP [cytosol] + H2O [cytosol] + L-Tyrosine [extracellular space] -> ADP [cytosol] + H+ [cytosol] + Phosphate [cytosol] + L-Tyrosine [cytosol]
   Genes: k141_126_22 or k141_13_431 or k141_99_162

Genes: k141_126_22, k141_13_431, k141_94_79, k141_99_162, k141_13_397, k141_92_30, k141_74_6

Subsystem: ATP-driven transport